Glyoxylate and dicarboxylate metabolism - Bacillus thuringiensis MC28
KEGG pathway btm00630
Organism: Bacillus thuringiensis MC28 (Prokaryotes > Bacteria > Bacilli > Bacillus)
Genes are placed on KEGG's reference pathway by orthology. The organism may not use every step.
Class: Metabolism > Carbohydrate metabolism

Glyoxylate cycle (module M00012, complete in this genome):
Step 1: Acetyl-CoA + Oxaloacetate <=> Citrate. Citrate + CoA <=> Acetyl-CoA + H2O + Oxaloacetate (R00351, EC 2.3.3.1, 2.3.3.5). Catalysed by citrate synthase: MC28_1557, MC28_3872.
Step 2: Citrate <=> cis-Aconitate. Citrate <=> cis-Aconitate + H2O (R01325, EC 4.2.1.3). Catalysed by aconitate hydratase: MC28_2762.
Step 3: cis-Aconitate <=> Isocitrate. Isocitrate <=> cis-Aconitate + H2O (R01900, EC 4.2.1.3). Catalysed by aconitate hydratase: MC28_2762.
Step 4: Isocitrate => Glyoxylate. Isocitrate <=> Succinate + Glyoxylate (R00479, EC 4.1.3.1). Catalysed by isocitrate/methylisocitrate lyase: aceA (MC28_0348).
Step 5: Acetyl-CoA + Glyoxylate <=> (S)-Malate. (S)-Malate + CoA <=> Acetyl-CoA + H2O + Glyoxylate (R00472, EC 2.3.3.9). Catalysed by malate synthase: MC28_0347.
Step 6: (S)-Malate <=> Oxaloacetate. (S)-Malate + NAD+ <=> Oxaloacetate + NADH + H+ (R00342, EC 1.1.1.37). Catalysed by malate dehydrogenase: mdh (MC28_3870).

Further reactions:
  Acetyl-CoA => Acetoacetyl-CoA. 2 Acetyl-CoA <=> CoA + Acetoacetyl-CoA (R00238, EC 2.3.1.9). Catalysed by acetyl-CoA C-acetyltransferase: MC28_4580, MC28_2773, MC28_3314.
  Acetoacetyl-CoA => (R)-3-Hydroxybutanoyl-CoA. (R)-3-Hydroxybutanoyl-CoA + NADP+ <=> Acetoacetyl-CoA + NADPH + H+ (R01977, EC 1.1.1.36). Catalysed by acetoacetyl-CoA reductase: MC28_0545.
  (R)-3-Hydroxybutanoyl-CoA => Crotonoyl-CoA. (R)-3-Hydroxybutanoyl-CoA <=> Crotonoyl-CoA + H2O (R03027, EC 4.2.1.55). Catalysed by 3-hydroxybutyryl-CoA dehydratase: MC28_2388, MC28_0541.
  (2S)-Ethylmalonyl-CoA <=> (2R)-Ethylmalonyl-CoA (R09979, EC 5.1.99.1). Catalysed by methylmalonyl-CoA/ethylmalonyl-CoA epimerase: MC28_1120.
  (S)-Methylmalonyl-CoA => (R)-Methylmalonyl-CoA. (R)-Methylmalonyl-CoA <=> (S)-Methylmalonyl-CoA (R02765, EC 5.1.99.1). Catalysed by methylmalonyl-CoA/ethylmalonyl-CoA epimerase: MC28_1120.
  2-Phosphoglycolate => Glycolate. 2-Phosphoglycolate + H2O <=> Glycolate + Orthophosphate (R01334, EC 3.1.3.18). Catalysed by phosphoglycolate phosphatase: MC28_1398, MC28_1407, MC28_5038, MC28_2054.
  Glycolate + Oxygen <=> Glyoxylate + Hydrogen peroxide (R00475, EC 1.1.3.15). Catalysed by glycolate dehydrogenase FAD-linked subunit: MC28_0526; glycolate dehydrogenase iron-sulfur subunit: MC28_0525.
  Hydrogen peroxide => Oxygen. 2 Hydrogen peroxide <=> Oxygen + 2 H2O (R00009, EC 1.11.1.6). Catalysed by catalase: MC28_0374, MC28_2206.
  Glycine => L-Serine. 5,10-Methylenetetrahydrofolate + Glycine + H2O <=> Tetrahydrofolate + L-Serine (R00945, EC 2.1.2.1). Catalysed by glycine hydroxymethyltransferase: glyA (MC28_4553).
  Hydroxypyruvate => D-Glycerate. D-Glycerate + NAD+ <=> Hydroxypyruvate + NADH + H+ (R01388, EC 1.1.1.81). Catalysed by glyoxylate/hydroxypyruvate/2-ketogluconate reductase: MC28_4171.
  Hydroxypyruvate => D-Glycerate. D-Glycerate + NADP+ <=> Hydroxypyruvate + NADPH + H+ (R01392, EC 1.1.1.79, 1.1.1.81). Catalysed by glyoxylate/hydroxypyruvate/2-ketogluconate reductase: MC28_4171.
  Glycine => Ammonia. Glycine + Tetrahydrofolate + NAD+ <=> 5,10-Methylenetetrahydrofolate + Ammonia + CO2 + NADH + H+ (R01221, EC 1.4.1.27). Catalysed by glycine cleavage system P protein (glycine dehydrogenase) subunit 1: gcvPA (MC28_3518); glycine cleavage system P protein (glycine dehydrogenase) subunit 2: gcvPB (MC28_3517); dihydrolipoyl dehydrogenase: MC28_3454, MC28_3258, MC28_1964; glycine cleavage system T protein (aminomethyltransferase): gcvT (MC28_3519); glycine cleavage system H protein: gcvH (MC28_4256).
  Formate <=> CO2. Formate + NAD+ <=> H+ + CO2 + NADH (R00519, EC 1.17.1.9). Catalysed by formate dehydrogenase major subunit: yrhE (MC28_2722), MC28_5313.
  Glycolate <=> Glyoxylate. Glycolate + NADP+ <=> Glyoxylate + NADPH + H+ (R00465, EC 1.1.1.79). Catalysed by glyoxylate/hydroxypyruvate/2-ketogluconate reductase: MC28_4171.
  Glycolate => Glyoxylate. Glycolate + Acceptor <=> Glyoxylate + Reduced acceptor (R00476, EC 1.1.99.14). Catalysed by glycolate dehydrogenase FAD-linked subunit: MC28_0526; glycolate dehydrogenase iron-sulfur subunit: MC28_0525.
  L-Glutamate => L-Glutamine. ATP + L-Glutamate + Ammonia <=> ADP + Orthophosphate + L-Glutamine (R00253, EC 6.3.1.2). Catalysed by glutamine synthetase: glnA (MC28_2864).
  D-Glycerate => 2-Phospho-D-glycerate. D-Glycerate + ATP <=> 2-Phospho-D-glycerate + ADP (R08572, EC 2.7.1.165). Catalysed by glycerate 2-kinase: glxK (MC28_4864).
  Acetate => Acetyl-CoA. ATP + Acetate + CoA <=> AMP + Diphosphate + Acetyl-CoA (R00235, EC 6.2.1.1). Catalysed by acetyl-CoA synthetase: MC28_1735, MC28_3923, MC28_3942.
  N-Formylderivatives => Formate. Formamide + H2O <=> Formate + Ammonia (R00524, EC 3.5.1.49). Catalysed by formamidase: amiF (MC28_3224).
  N-Formylderivatives => Formate. L-Formylkynurenine + H2O <=> Formate + L-Kynurenine (R01959, EC 3.5.1.9). Catalysed by arylformamidase: kynB (MC28_1952).

Modules complete in this genome:
  Glyoxylate cycle (M00012)
  Glycine cleavage system (M00621)
